recon3d_qflux (kemplab/FBA-pipeline): Thiamine metabolism
Organism: Homo sapiens
7 reactions and 5 genes.

- Water + Thiamine Diphosphate → Proton + Orthophosphate + Thiamin Monophosphate in the mitochondrion. Thiamin Pyrophosphatase, Mitochondrial (EC 3.6.1.15), no gene assigned.
- Water + Thiamine Diphosphate → Proton + Orthophosphate + Thiamin Monophosphate in the cytosol. Thiamin Pyrophosphatase (EC 3.6.1.15), no gene assigned. _01-25-05 IT AMF
- Water + Thiamin Monophosphate → Orthophosphate + Thiamin in the cytosol. Thiamin Phosphatase (EC 3.1.3.2), no gene assigned. EC 3.1.3.- NCD
- Adenosine Triphosphate + Thiamin → Proton + Adenosine Monophosphate + Thiamine Diphosphate in the cytosol. Thiamin Pyrophosphokinase (Ec 2.7.6.2) (EC 4.2.3.1), encoded by TPK1.
- Adenosine Triphosphate + Thiamine Diphosphate → Adenosine Diphosphate + Thiamine-Triphosphate in the cytosol. Thiamine-Diphosphate Kinase (EC 2.7.6.2), no gene assigned. also EC 2.7.6.2 - NCD
- Water + Thiamine-Triphosphate → Proton + Orthophosphate + Thiamine Diphosphate in the cytosol. Thiamine-Triphosphatase (EC 3.6.1.28), encoded by THTPA.
- Proton + Pyruvate + Thiamine Diphosphate → Carbon Dioxide + 2-(Alpha-Hydroxyethyl)Thiamine-Diphosphate in the cytosol. Pyruvate:Thiamin Diphosphate Acetaldehydetransferase (Decarboxylating) (EC 1.2.4.1), encoded by (PDHA1) or (PDHA2) or (PDHB).

Genes: THTPA, TPK1, PDHA1, PDHA2, PDHB